Nucleotide Salvage Pathway in Saccharomyces cerevisiae S288C
Subsystem of iND750 (opencobra/m_model_collection), a genome-scale metabolic model of Saccharomyces cerevisiae S288C. It holds 86 reactions and 31 genes.
The model file names no subsystems; reactions are grouped by the subsystem or pathway that their identifiers have in BiGG, VMH, KEGG or MetaCyc, so a group may be only a fragment of its pathway.

1. adenylate kinase (ADK1), EC 2.7.4.3
   ATP + AMP ⇌ 2 ADP  (cytosol)
   Genes: ADK1 [YDR226W]

2. adentylate kinase (GTP) (ADK3), EC 2.7.4.10, 2.7.4.4
   GTP + AMP ⇌ ADP + GDP  (cytosol)
   Genes: ADK1 [YDR226W]

3. adentylate kinase (ITP) (ADK4)
   ITP + AMP ⇌ IDP + ADP  (cytosol)
   Genes: ADK1 [YDR226W]

4. adentylate kinase (ITP), mitochondrial (ADK4m)
   AMP + ITP ⇌ ADP + IDP  (mitochondria)
   Genes: ADK2 [YER170W]

5. adenylate cyclase (ADNCYC), EC 4.6.1.1
   ATP → Diphosphate + cAMP  (cytosol)
   Genes: CYR1 [YJL005W]

6. 3',5'-cyclic-nucleotide phosphodiesterase (PDE1), EC 3.1.4.17, 3.1.4.53
   H2O + cAMP → H+ + AMP  (cytosol)
   Genes: PDE2 [YOR360C] or PDE1 [YGL248W]

7. AMP nucleosidase (AMPN), EC 3.2.2.4
   H2O + AMP → alpha-D-Ribose 5-phosphate + Adenine  (cytosol)
   Genes: YBR284W or YJL070C or AMD1 [YML035C]

8. adenine deaminase (ADD), EC 3.5.4.2
   H2O + Adenine + H+ → Hypoxanthine + Ammonium  (cytosol)
   Genes: AAH1 [YNL141W]

9. hypoxanthine phosphoribosyltransferase (Hypoxanthine) (HXPRT), EC 2.4.2.8
   5-Phospho-alpha-D-ribose 1-diphosphate + Hypoxanthine → Diphosphate + IMP  (cytosol)
   Genes: HPT1 [YDR399W]

10. 5'-nucleotidase (IMP) (NTD11), EC 3.1.3.5, 3.1.3.99
   H2O + IMP → Phosphate + Inosine  (cytosol)

11. insosine kinase (INSK), EC 2.7.1.73
   ATP + Inosine → H+ + ADP + IMP  (cytosol)

12. purine-nucleoside phosphorylase (Inosine) (PUNP5), EC 2.4.2.1, 2.4.2.15
   Phosphate + Inosine ⇌ Hypoxanthine + alpha-D-Ribose 1-phosphate  (cytosol)
   Genes: PNP1 [YLR209C]

13. purine-nucleoside phosphorylase (Deoxyinosine) (PUNP6), EC 2.4.2.1, 2.4.2.4
   Deoxyinosine + Phosphate ⇌ Hypoxanthine + 2-Deoxy-D-ribose 1-phosphate  (cytosol)
   Genes: PNP1 [YLR209C]

14. deoxyuridine phosphorylase (DURIPP), EC 2.4.2.1, 2.4.2.2, 2.4.2.3
   Deoxyuridine + Phosphate ⇌ Uracil + 2-Deoxy-D-ribose 1-phosphate  (cytosol)
   Genes: PNP1 [YLR209C]

15. purine-nucleoside phosphorylase (Deoxyadenosine) (PUNP2), EC 2.4.2.1
   Phosphate + Deoxyadenosine ⇌ Adenine + 2-Deoxy-D-ribose 1-phosphate  (cytosol)
   Genes: PNP1 [YLR209C]

16. purine-nucleoside phosphorylase (Deoxyguanosine) (PUNP4), EC 2.4.2.1, 2.4.2.4
   Phosphate + Deoxyguanosine ⇌ Guanine + 2-Deoxy-D-ribose 1-phosphate  (cytosol)
   Genes: PNP1 [YLR209C]

17. thymidine phosphorylase (TMDPP), EC 2.4.2.2, 2.4.2.4
   Phosphate + Thymidine ⇌ Thymine + 2-Deoxy-D-ribose 1-phosphate  (cytosol)
   Genes: PNP1 [YLR209C]

18. guanine phosphoribosyltransferase (GUAPRT), EC 2.4.2.22, 2.4.2.7, 2.4.2.8
   Guanine + 5-Phospho-alpha-D-ribose 1-diphosphate → Diphosphate + GMP  (cytosol)
   Genes: HPT1 [YDR399W]

19. guanylate kinase (GMP:ATP) (GK1), EC 2.7.4.8
   GMP + ATP ⇌ ADP + GDP  (cytosol)
   Genes: GUK1 [YDR454C]

20. 5'-nucleotidase (GMP) (NTD9), EC 3.1.3.5
   H2O + GMP → Phosphate + Guanosine  (cytosol)

21. guanosine kinase (GSNK), EC 2.7.1.73
   ATP + Guanosine → GMP + H+ + ADP  (cytosol)

22. purine-nucleoside phosphorylase (Guanosine) (PUNP3), EC 2.4.2.1, 2.4.2.15
   Phosphate + Guanosine ⇌ Guanine + alpha-D-Ribose 1-phosphate  (cytosol)
   Genes: PNP1 [YLR209C]

23. purine-nucleoside phosphorylase (Adenosine) (PUNP1), EC 2.4.2.1
   Phosphate + Adenosine ⇌ Adenine + alpha-D-Ribose 1-phosphate  (cytosol)
   Genes: PNP1 [YLR209C]

24. adenine phosphoribosyltransferase (ADPT), EC 2.4.2.7, 2.4.2.8
   5-Phospho-alpha-D-ribose 1-diphosphate + Adenine → Diphosphate + AMP  (cytosol)
   Genes: APT1 [YML022W] or APT2 [YDR441C]

25. purine-nucleoside phosphorylase (Xanthosine) (PUNP7), EC 2.4.2.-, 2.4.2.1
   Phosphate + Xanthosine ⇌ Xanthine + alpha-D-Ribose 1-phosphate  (cytosol)
   Genes: PNP1 [YLR209C]

26. pyrimidine-nucleoside phosphorylase (uracil) (PYNP2r), EC 2.4.2.2, 2.4.2.3
   Phosphate + Uridine ⇌ Uracil + alpha-D-Ribose 1-phosphate  (cytosol)

27. uracil phosphoribosyltransferase (UPPRT), EC 2.4.2.9
   5-Phospho-alpha-D-ribose 1-diphosphate + Uracil → Diphosphate + UMP  (cytosol)
   Genes: FUR1 [YHR128W]

28. 5'-nucleotidase (UMP) (NTD2), EC 3.1.3.5
   H2O + UMP → Phosphate + Uridine  (cytosol)

29. uridine kinase (ATP:Uridine) (URIK1), EC 2.7.1.213, 2.7.1.48
   Uridine + ATP → H+ + UMP + ADP  (cytosol)
   Genes: URK1 [YNR012W]

30. UMP kinase (UMPK), EC 2.7.4.14, 2.7.4.22, 2.7.4.4
   UMP + ATP ⇌ UDP + ADP  (cytosol)
   Genes: URA6 [YKL024C]

31. uridine kinase (GTP:Uridine) (URIK2), EC 2.7.1.48
   Uridine + GTP → H+ + UMP + GDP  (cytosol)
   Genes: URK1 [YNR012W]

32. xanthine phosphoribosyltransferase (XPPT), EC 2.4.2.22, 2.4.2.8
   5-Phospho-alpha-D-ribose 1-diphosphate + Xanthine → Diphosphate + Xanthosine 5'-phosphate  (cytosol)
   Genes: XPT1 [YJR133W]

33. 5'-nucleotidase (XMP) (NTD10), EC 3.1.3.5
   H2O + Xanthosine 5'-phosphate → Phosphate + Xanthosine  (cytosol)

34. CMP nucleosidase (CMPN), EC 3.2.2.10
   H2O + CMP → alpha-D-Ribose 5-phosphate + Cytosine  (cytosol)

35. Cytosine deaminase (CSND), EC 3.5.4.1
   H2O + Cytosine + H+ → Uracil + Ammonium  (cytosol)
   Genes: FCY1 [YPR062W]

36. cytidylate kinase (CMP) (CYTK1), EC 2.7.4.14, 2.7.4.25
   ATP + CMP ⇌ CDP + ADP  (cytosol)

37. nucleoside-diphosphate kinase (ATP:CDP) (NDPK3), EC 2.7.4.6
   CDP + ATP ⇌ CTP + ADP  (cytosol)
   Genes: YNK1 [YKL067W]

38. ribonucleoside-triphosphate reductase (CTP) (RNTR3), EC 1.17.4.2
   CTP + Reduced thioredoxin → H2O + dCTP + Oxidized thioredoxin  (cytosol)

39. dCTP deaminase (DCTPD), EC 3.5.4.13
   H2O + dCTP + H+ → dUTP + Ammonium  (cytosol)
   Genes: DCD1 [YHR144C]

40. dUTP diphosphatase (DUTPDP), EC 3.6.1.-, 3.6.1.23, 3.6.1.9
   H2O + dUTP → Diphosphate + dUMP + H+  (cytosol)
   Genes: DUT1 [YBR252W]

41. 5'-nucleotidase (dUMP) (NTD1), EC 3.1.3.5, 3.1.3.89
   H2O + dUMP → Deoxyuridine + Phosphate  (cytosol)

42. deoxyuridine kinase (ATP:Deoxyuridine) (DURIK1), EC 2.7.1.145, 2.7.1.21
   Deoxyuridine + ATP → dUMP + H+ + ADP  (cytosol)

43. thymidylate synthase (TMDS), EC 2.1.1.45
   5,10-Methylenetetrahydrofolate + dUMP → dTMP + 7,8-Dihydrofolate  (cytosol)
   Genes: CDC21 [YOR074C]

44. dTMP kinase (DTMPK), EC 2.7.4.12, 2.7.4.13, 2.7.4.9
   ATP + dTMP ⇌ dTDP + ADP  (cytosol)
   Genes: CDC8 [YJR057W]

45. nucleoside-diphosphate kinase (ATP:dTDP) (NDPK4), EC 2.7.4.6
   dTDP + ATP ⇌ dTTP + ADP  (cytosol)
   Genes: YNK1 [YKL067W]

46. 5'-nucleotidase (dTMP) (NTD5), EC 3.1.3.35, 3.1.3.5, 3.1.3.89
   H2O + dTMP → Phosphate + Thymidine  (cytosol)

47. thymidine kinase (ATP:thymidine) (TMDK1), EC 2.7.1.145, 2.7.1.21
   Thymidine + ATP → H+ + ADP + dTMP  (cytosol)

48. uridylate kinase (dUMP) (URIDK2r), EC 2.7.4.13, 2.7.4.4, 2.7.4.9
   dUMP + ATP ⇌ dUDP + ADP  (cytosol)
   Genes: URA6 [YKL024C]

49. nucleoside-diphosphate kinase (ATP:dUDP) (NDPK6), EC 2.7.4.6
   dUDP + ATP ⇌ dUTP + ADP  (cytosol)
   Genes: YNK1 [YKL067W]

50. nucleoside-diphosphate kinase (ATP:dCDP) (NDPK7), EC 2.7.4.6
   dCDP + ATP ⇌ dCTP + ADP  (cytosol)
   Genes: YNK1 [YKL067W]

51. ribonucleoside-diphosphate reductase (CDP) (RNDR3), EC 1.17.4.1
   CDP + Reduced thioredoxin → H2O + dCDP + Oxidized thioredoxin  (cytosol)
   Genes: RNR1 [YER070W] and RNR2 [YJL026W]

52. cytidylate kinase (dCMP) (CYTK2), EC 2.7.4.13, 2.7.4.14, 2.7.4.25
   ATP + dCMP ⇌ dCDP + ADP  (cytosol)

53. deoxyadenylate kinase (DADK), EC 2.7.4.11, 2.7.4.13, 2.7.4.3
   dAMP + ATP ⇌ ADP + dADP  (cytosol)

54. nucleoside-diphosphate kinase (ATP:dADP) (NDPK8), EC 2.7.4.6
   ATP + dADP ⇌ ADP + dATP  (cytosol)
   Genes: YNK1 [YKL067W]

55. nucleoside-diphosphatase (GDP) (NDP3), EC 3.6.1.42, 3.6.1.5, 3.6.1.6
   H2O + GDP → Phosphate + H+ + GMP  (cytosol)

56. nucleoside-diphosphatase (GDP), Golgi (NDP3g), EC 3.6.1.42, 3.6.1.5, 3.6.1.6
   GDP + H2O → H+ + GMP + Phosphate  (GolgiApparatus)
   Genes: GDA1 [YEL042W]

57. nucleoside-diphosphate kinase (ATP:GDP) (NDPK1), EC 2.7.4.6
   ATP + GDP ⇌ ADP + GTP  (cytosol)
   Genes: YNK1 [YKL067W]

58. nucleoside-diphosphate kinase (ATP:UDP) (NDPK2), EC 2.7.4.6
   UDP + ATP ⇌ UTP + ADP  (cytosol)
   Genes: YNK1 [YKL067W]

59. ribonucleoside-triphosphate reductase (UTP) (RNTR4), EC 1.17.4.2
   UTP + Reduced thioredoxin → H2O + dUTP + Oxidized thioredoxin  (cytosol)

60. 5'-nucleotidase (dCMP) (NTD3), EC 3.1.3.5, 3.1.3.89
   H2O + dCMP → Phosphate + Deoxycytidine  (cytosol)

61. deoxycytidine deaminase (DCYTD), EC 3.5.4.5
   H2O + H+ + Deoxycytidine → Deoxyuridine + Ammonium  (cytosol)
   Genes: CDD1 [YLR245C]

62. 5'-nucleotidase (CMP) (NTD4), EC 3.1.3.5, 3.1.3.91
   H2O + CMP → Phosphate + Cytidine  (cytosol)

63. cytidine deaminase (CYTD), EC 3.5.4.5
   H2O + H+ + Cytidine → Uridine + Ammonium  (cytosol)
   Genes: CDD1 [YLR245C]

64. cytidine kinase (GTP) (CYTDK2), EC 2.7.1.213, 2.7.1.48
   Cytidine + GTP → H+ + CMP + GDP  (cytosol)
   Genes: URK1 [YNR012W]

65. 5'-nucleotidase (dAMP) (NTD6), EC 3.1.3.5, 3.1.3.89
   H2O + dAMP → Phosphate + Deoxyadenosine  (cytosol)

66. Deoxyadenosine deaminase (DADA), EC 3.5.4.4
   H2O + H+ + Deoxyadenosine → Deoxyinosine + Ammonium  (cytosol)
   Genes: AAH1 [YNL141W]

67. 5'-nucleotidase (AMP) (NTD7), EC 3.1.3.5
   H2O + AMP → Phosphate + Adenosine  (cytosol)

68. Adenosine deaminase (ADA), EC 3.5.4.4
   H2O + H+ + Adenosine → Inosine + Ammonium  (cytosol)
   Genes: AAH1 [YNL141W]

69. adenosine kinase (ADNK1), EC 2.7.1.20, 2.7.1.74
   ATP + Adenosine → H+ + ADP + AMP  (cytosol)
   Genes: ADO1 [YJR105W]

70. nucleoside-triphosphatase (GTP) (NTP3), EC 3.6.1.15, 3.6.1.5, 3.6.5.1
   H2O + GTP → Phosphate + H+ + GDP  (cytosol)

71. 3',5'-cyclic-nucleotide phosphodiesterase (PDE4), EC 3.1.4.17, 3.1.4.35
   H2O + 3',5'-Cyclic GMP → GMP + H+  (cytosol)
   Genes: PDE2 [YOR360C]

72. ribonucleoside-diphosphate reductase (ADP) (RNDR1), EC 1.17.4.1
   Reduced thioredoxin + ADP → H2O + Oxidized thioredoxin + dADP  (cytosol)
   Genes: (RNR3 [YIL066C] and RNR2 [YJL026W]) or (RNR1 [YER070W] and RNR2 [YJL026W])

73. ribonucleoside-diphosphate reductase, nuclear (RNDR1n), EC 1.17.4.1
   ADP + Reduced thioredoxin → Oxidized thioredoxin + dADP + H2O  (nucleus)
   Genes: (RNR1 [YER070W] and RNR4 [YGR180C]) or (RNR4 [YGR180C] and RNR3 [YIL066C])

74. ribonucleoside-diphosphate reductase (GDP) (RNDR2), EC 1.17.4.1
   Reduced thioredoxin + GDP → H2O + Oxidized thioredoxin + dGDP  (cytosol)
   Genes: RNR1 [YER070W] and RNR2 [YJL026W]

75. deoxyguanylate kinase (dGMP:ATP) (DGK1), EC 2.7.4.12, 2.7.4.13, 2.7.4.8
   dGMP + ATP ⇌ ADP + dGDP  (cytosol)
   Genes: GUK1 [YDR454C]

76. nucleoside-diphosphatase (dGDP) (NDP4), EC 3.1.3.5, 3.6.1.6
   H2O + dGDP → Phosphate + dGMP + H+  (cytosol)

77. 5'-nucleotidase (dGMP) (NTD8), EC 3.1.3.5, 3.1.3.89
   H2O + dGMP → Phosphate + Deoxyguanosine  (cytosol)

78. nucleoside-diphosphate kinase (ATP:dGDP) (NDPK5), EC 2.7.4.6
   ATP + dGDP ⇌ ADP + dGTP  (cytosol)
   Genes: YNK1 [YKL067W]

79. nucleoside-triphosphatase (dGTP) (NTP4), EC 3.6.1, 3.6.1.15
   H2O + dGTP → Phosphate + H+ + dGDP  (cytosol)

80. ribonucleoside-diphosphate reductase (GDP), nuclear (RNDR2n), EC 1.17.4.1
   GDP + Reduced thioredoxin → dGDP + Oxidized thioredoxin + H2O  (nucleus)
   Genes: RNR1 [YER070W] and RNR4 [YGR180C]

81. ribonucleoside-diphosphate reductase (CDP), nuclear (RNDR3n), EC 1.17.4.1
   Reduced thioredoxin + CDP → Oxidized thioredoxin + dCDP + H2O  (nucleus)
   Genes: RNR1 [YER070W] and RNR4 [YGR180C]

82. ribonucleoside-diphosphate reductase (UDP) (RNDR4), EC 1.17.4.1
   UDP + Reduced thioredoxin → H2O + dUDP + Oxidized thioredoxin  (cytosol)
   Genes: RNR1 [YER070W] and RNR2 [YJL026W]

83. ribonucleoside-diphosphate reductase (UDP), nuclear (RNDR4n), EC 1.17.4.1
   UDP + Reduced thioredoxin → Oxidized thioredoxin + H2O + dUDP  (nucleus)
   Genes: RNR1 [YER070W] and RNR4 [YGR180C]

84. uridylate kinase (dUMP), nuclear (URIDK2rn), EC 2.7.4.13, 2.7.4.4, 2.7.4.9
   ATP + dUMP ⇌ ADP + dUDP  (nucleus)
   Genes: URA6 [YKL024C]

85. ribonucleoside-triphosphate reductase (ATP) (RNTR1), EC 1.17.4.2
   Reduced thioredoxin + ATP → H2O + Oxidized thioredoxin + dATP  (cytosol)

86. ribonucleoside-triphosphate reductase (GTP) (RNTR2), EC 1.17.4.2
   Reduced thioredoxin + GTP → H2O + Oxidized thioredoxin + dGTP  (cytosol)